A KEGG organism pathway
Organism: Campylobacter jejuni 32488 (Prokaryotes > Bacteria > Campylobacterota > Campylobacter)
Projected from a reference pathway through KEGG orthologs, so not all of it need apply to this organism.

## Reactions
Phosphatidylcholine => (9Z,12Z,15Z)-Octadecatrienoic acid. Phosphatidylcholine + H2O <=> 1-Acyl-sn-glycero-3-phosphocholine + (9Z,12Z,15Z)-Octadecatrienoic acid (R07859, EC 3.1.1.4). Catalysed by phospholipase A1/A2: M635_02450.
Phosphatidylcholine => (9Z,12Z,15Z)-Octadecatrienoic acid. Phosphatidylcholine + H2O <=> 2-Acyl-sn-glycero-3-phosphocholine + (9Z,12Z,15Z)-Octadecatrienoic acid (R07860, EC 3.1.1.32). Catalysed by phospholipase A1/A2: M635_02450.

This pathway is alpha-Linolenic acid metabolism - Campylobacter jejuni 32488.
KEGG pathway cjz00592
Class: Metabolism > Lipid metabolism
